KBase model GCF_000511405.1: genome-scale metabolic model of Paenibacillus larvae subsp. larvae DSM 25430

The model has 1210 reactions, 1091 metabolites and 802 genes. Metabolites by compartment: cytosol 980, extracellular space 111.
The model file names no subsystems; reactions are grouped by the subsystem or pathway that their identifiers have in BiGG, VMH, KEGG or MetaCyc, so a group may be only a fragment of its pathway.

Subsystems (reactions, genes):
- Reactions with no subsystem: 245, 207
- Exchange and demand reactions: 113, 0
- Glycerophospholipid metabolism: 99, 16
- Transport: 73, 67
- Pyrimidine metabolism: 51, 41
- Purine metabolism: 47, 40
- Transport, Inner Membrane: 35, 44
- Porphyrin and chlorophyll metabolism: 30, 24
- Fatty acid biosynthesis: 28, 28
- Cysteine and methionine metabolism: 23, 24
- Arginine and proline metabolism: 22, 29
- Glycine, serine and threonine metabolism: 21, 26
- Glycolysis / Gluconeogenesis: 20, 27
- Phenylalanine, tyrosine and tryptophan biosynthesis: 19, 18
- Fatty acid elongation: 17, 9
- Valine, leucine and isoleucine degradation: 16, 18
- Pentose phosphate pathway: 14, 15
- Folate biosynthesis: 13, 7
- Terpenoid backbone biosynthesis: 13, 13
- Amino sugar and nucleotide sugar metabolism: 13, 20
- Alanine, aspartate and glutamate metabolism: 13, 14
- Ubiquinone and other terpenoid-quinone biosynthesis: 12, 4
- Pantothenate and CoA biosynthesis: 11, 10
- Histidine metabolism: 11, 12
- Inorganic Ion Transport and Metabolism: 10, 20
- Nicotinate and nicotinamide metabolism: 10, 9
- Oxidative Phosphorylation: 9, 21
- Riboflavin metabolism: 9, 5
- Citrate cycle (TCA cycle): 8, 9
- Propanoate metabolism: 8, 6
- Valine, leucine and isoleucine biosynthesis: 8, 6
- Galactose metabolism: 8, 15
- Peptidoglycan biosynthesis: 7, 5
- Streptomycin biosynthesis: 7, 14
- One carbon pool by folate: 7, 4
- Lysine biosynthesis: 7, 5
- Cofactor and Prosthetic Group Biosynthesis: 6, 8
- Thiamine metabolism: 6, 5
- Inositol phosphate metabolism: 6, 6
- Glyoxylate and dicarboxylate metabolism: 6, 7
- Pyruvate metabolism: 6, 7
- Alternate Carbon Metabolism: 6, 4
- beta-Alanine metabolism: 5, 8
- Nitrogen metabolism: 5, 4
- Methane metabolism: 4, 4
- Phenylalanine metabolism: 4, 8
- Vitamin B6 metabolism: 4, 6
- Fructose and mannose metabolism: 4, 6
- Lysine degradation: 3, 3
- Fatty Acid Degradation: 3, 9
- Transport, extracellular: 3, 3
- Starch and sucrose metabolism: 3, 4
- D-Alanine metabolism: 3, 2
- D-Glutamine and D-glutamate metabolism: 3, 3
- Glycerolipid metabolism: 3, 4
- Taurine and hypotaurine metabolism: 2, 2
- Carbon fixation in photosynthetic organisms: 2, 2
- Sulfur metabolism: 2, 1
- superpathway of chorismate metabolism: 2, 1
- Tyrosine metabolism: 2, 1
- Citric Acid Cycle: 2, 3
- Glutathione metabolism: 2, 3
- adenosylcobalamin biosynthesis II (aerobic): 2, 2
- aerobic respiration I (cytochrome c): 2, 8
- long-chain fatty acid activation: 2, 9
- Valine, leucine, and isoleucine metabolism: 2, 5
- Benzoate degradation: 1, 3
- (aminomethyl)phosphonate degradation: 1, 2
- Cysteine Metabolism: 1, 3
- Transport, Vacuolar: 1, 0
- Purine and Pyrimidine Biosynthesis: 1, 3
- poly(ribitol phosphate) wall teichoic acid biosynthesis I (B. subtilis): 1, 1
- glycerol degradation I: 1, 1
- Butirosin and neomycin biosynthesis: 1, 1
- Teichoic acid biosynthesis: 1, 4
- superpathway of phospholipid biosynthesis I (bacteria): 1, 2
- Peptidoglycan Metabolism: 1, 2
- Aminobenzoate degradation: 1, 1
- Pentose and glucuronate interconversions: 1, 1
- Transport, periplasmatic: 1, 1
- Naphthalene degradation: 1, 1
- Lipoic acid metabolism: 1, 3
- superoxide radicals degradation: 1, 3
- Oxidoreduction of electron transfer metabolites: 1, 11
- rubber biosynthesis: 1, 1
- molybdenum cofactor biosynthesis: 1, 1
- heterolactic fermentation: 1, 1
- ATP biosynthesis: 1, 5
- Carbohydrates and related molecules: 1, 1
- Butanoate metabolism: 1, 9
- ophiobolin F biosynthesis: 1, 4
- enterobacterial common antigen biosynthesis: 1, 2
- Quinone Biosynthesis: 1, 4
- Selenocompound metabolism: 1, 1
- Methionine and cysteine metabolism: 1, 1
- Central Metabolism: 1, 2
- Carbon fixation pathways in prokaryotes: 1, 3
- Channel-type facilitator: 1, 4
- Styrene degradation: 1, 1
- Biosynthesis of siderophore group nonribosomal peptides: 1, 1
- Inositol Metabolism: 1, 1
- Nucleotide Metabolism: 1, 1
- arsenic detoxification (mammals): 1, 1
- superpathway of histidine, purine, and pyrimidine biosynthesis: 1, 3
- Transport, Outer Membrane Porin: 1, 1
- Tryptophan metabolism: 1, 1
- sedoheptulose bisphosphate bypass: 1, 1
- pyruvate fermentation to ethanol II: 1, 2
- pentose phosphate pathway (oxidative branch) I: 1, 1
- Fatty acid activation: 1, 9
- trehalose biosynthesis I: 1, 0
- L-lysine biosynthesis I: 1, 0
- Threonine and Lysine Metabolism: 1, 0
- Fatty acid synthesis: 1, 0

Biomass reaction GramPositiveBiomass auto biomass: 41.2914 ATP + 0.00793966 NAD + 0.00793966 NADP + 0.00793966 CoA + 0.00793966 FAD + 0.00793966 Pyridoxal phosphate + 0.00793966 S-Adenosyl-L-methionine + 0.261005 L-Glutamate + 0.00793966 Heme + 0.00793966 Mn2+ + 0.409331 Glycine + 0.00793966 Zn2+ + 0.267561 L-Alanine + 0.0424026 GTP + 0.323695 L-Lysine + 0.148326 L-Aspartate + 0.00793966 GSH + 0.00793966 Sulfate + 0.193398 L-Arginine + 0.0261242 CTP + 0.261005 L-Glutamine + 0.216753 L-Serine + 0.00793966 TPP + 0.00793966 Cu2+ + 0.113498 L-Methionine + 0.0282247 UTP + 0.00793966 Ca2+ + 0.0544956 L-Tryptophan + 0.176189 L-Phenylalanine + 41.257 H+ + 0.11104 L-Tyrosine + 0.056954 L-Cysteine + 0.00793966 Tetrahydrofolate + 0.00793966 Cl- + 0.34746 L-Leucine + 0.0147811 dATP + 0.00793966 Putrescine + 0.0819482 L-Histidine + 0.161028 L-Proline + 0.148326 L-Asparagine + 0.00793966 Co2+ + 0.307716 L-Valine + 0.186842 L-Threonine + 0.00793966 Calomide + 0.00793966 10-Formyltetrahydrofolate + 0.00793966 K+ + 0.00793966 Riboflavin + 0.0120936 dGTP + 0.00793966 Mg + 0.00793966 Spermidine + 0.270429 L-Isoleucine + 0.00793966 5-Methyltetrahydrofolate + 0.0120936 dCTP + 0.0147811 TTP + 0.00793966 Siroheme + 0.00180606 Bactoprenyl diphosphate + 0.00793966 Fe2+ + 0.00793966 fe3 + 0.00180606 tcam + 0.00793966 ACP + 0.00793966 2-Demethylmenaquinone 8 + 0.00793966 Menaquinone 8 + 0.00858713 phosphatidylethanolamine dioctadecanoyl + 0.00858713 Phosphatidylglycerol dioctadecanoyl + 0.00793966 Ubiquinone-8 + 0.00180606 Peptidoglycan polymer (n subunits) + 0.00180606 glycerol teichoic acid (n=45), linked, unsubstituted + 0.00180606 glycerol teichoic acid (n=45), linked, D-ala substituted + 0.00180606 glycerol teichoic acid (n=45), linked, glucose substituted + 0.00858713 Diisoheptadecanoylphosphatidylethanolamine + 0.00858713 Dianteisoheptadecanoylphosphatidylethanolamine + 0.00858713 Diisoheptadecanoylphosphatidylglycerol + 0.00858713 Dianteisoheptadecanoylphosphatidylglycerol + 0.00180606 Stearoyllipoteichoic acid (n=24), linked, unsubstituted + 0.00180606 Isoheptadecanoyllipoteichoic acid (n=24), linked, unsubstituted + 0.00180606 Anteisoheptadecanoyllipoteichoic acid (n=24), linked, unsubstituted + 0.00180606 Stearoyllipoteichoic acid (n=24), linked, glucose substituted + 0.00180606 Isoheptadecanoyllipoteichoic acid (n=24), linked, glucose substituted + 0.00180606 Anteisoheptadecanoyllipoteichoic acid (n=24), linked, glucose substituted + 0.00180606 Stearoyllipoteichoic acid (n=24), linked, N-acetyl-D-glucosamine + 0.00180606 Isoheptadecanoyllipoteichoic acid (n=24), linked, N-acetyl-D-glucosamine + 0.00180606 Anteisoheptadecanoyllipoteichoic acid (n=24), linked, N-acetyl-D-glucosamine + 0.00180606 Stearoyllipoteichoic acid (n=24), linked, D-alanine substituted + 0.00180606 Isoheptadecanoyllipoteichoic acid (n=24), linked, D-alanine substituted + 0.00180606 Anteisoheptadecanoyllipoteichoic acid (n=24), linked, D-alanine substituted + 0.00858713 Stearoylcardiolipin (B. subtilis) + 0.00858713 Isoheptadecanoylcardiolipin (B. subtilis) + 0.00858713 Anteisoheptadecanoylcardiolipin (B. subtilis) + Protein biosynthesis + DNA replication + RNA transcription => 45.354 H2O + 41.257 ADP + 41.2491 Phosphate + 0.184896 PPi + 0.00793966 Dimethylbenzimidazole + 0.00793966 Cobinamide + Biomass + 0.00793966 apo-ACP + 0.00722423 Peptidoglycan polymer (n-1 subunits)